Pathway: Metabolic pathways - Clostridium botulinum B1 Okra (part 6 of 6)
KEGG pathway cbb01100
Organism: Clostridium botulinum B1 Okra (Prokaryotes > Bacteria > Clostridia > Clostridium)
Derived from the reference map by orthology, which does not show that the pathway is active here.

## Further reactions
* 3-D-Glucosyl-1,2-diacylglycerol <=> Diglucosyldiacylglycerol. 3-D-Glucosyl-1,2-diacylglycerol + UDP-glucose <=> Diglucosyldiacylglycerol + UDP (R04377, EC 2.4.1.315). Catalysed by processive 1,2-diacylglycerol beta-glucosyltransferase: CLD_0659.
* Diglucosyldiacylglycerol <=> Glycerophosphoglycoglycerolipid. Phosphatidylglycerol + Diglucosyldiacylglycerol <=> 1,2-Diacyl-sn-glycerol + Glycerophosphoglycoglycerolipid (R05081, EC 2.7.8.20). Catalysed by lipoteichoic acid synthase: CLD_0162, CLD_1681.
* alpha-Kojibiosyldiacylglycerol <=> Glycerophosphoglycoglycerolipid. Phosphatidylglycerol + alpha-Kojibiosyldiacylglycerol <=> 1,2-Diacyl-sn-glycerol + Glycerophosphoglycoglycerolipid (R10849, EC 2.7.8.20). Catalysed by lipoteichoic acid synthase: CLD_0162, CLD_1681.
* N-Acetyl-D-glucosamine 6-phosphate <=> D-Glucosamine 6-phosphate. N-Acetyl-D-glucosamine 6-phosphate + H2O <=> D-Glucosamine 6-phosphate + Acetate (R02059, EC 3.5.1.25). Catalysed by N-acetylglucosamine-6-phosphate deacetylase: nagA (CLD_1740).
* N-Acetyl-D-glucosamine 6-phosphate <=> N-Acetylmuramic acid 6-phosphate. (R)-Lactate + N-Acetyl-D-glucosamine 6-phosphate <=> N-Acetylmuramic acid 6-phosphate + H2O (R08555, EC 4.2.1.126). Catalysed by N-acetylmuramic acid 6-phosphate etherase: murQ (CLD_3192).
* Taurocholate <=> Cholic acid. Taurocholate + H2O <=> Cholic acid + Taurine (R02797, EC 3.5.1.24). Catalysed by choloylglycine hydrolase: CLD_2374.
* Glycocholate <=> Cholic acid. Glycocholate + H2O <=> Cholic acid + Glycine (R05835, EC 3.5.1.24). Catalysed by choloylglycine hydrolase: CLD_2374.
* CDP-diacylglycerol <=> Phosphatidylglycerophosphate. CDP-diacylglycerol + sn-Glycerol 3-phosphate <=> CMP + Phosphatidylglycerophosphate (R01801, EC 2.7.8.5). Catalysed by CDP-diacylglycerol---glycerol-3-phosphate 3-phosphatidyltransferase: pgsA (CLD_2235), CLD_3545.
* Cardiolipin <=> Phosphatidylglycerol. 2 Phosphatidylglycerol <=> Cardiolipin + Glycerol (R07390, EC 2.7.8.-). Catalysed by cardiolipin synthase A/B: cls (CLD_1891).
* D-Glucose 6-phosphate <=> D-Glucose. ATP + D-Glucose <=> ADP + D-Glucose 6-phosphate (R00299, EC 2.7.1.2). Catalysed by glucokinase: CLD_2951.
* D-Glucose 6-phosphate <=> D-Fructose 6-phosphate (R00771, EC 5.3.1.9). Catalysed by glucose-6-phosphate isomerase: pgi.
* Cys-Gly <=> Glycine + L-Cysteine. Cys-Gly + H2O <=> L-Cysteine + Glycine (R00899, EC 3.4.13.-). Catalysed by dipeptidase D: pepD (CLD_1675), pepD (CLD_2343), pepD (CLD_3151).
* R-S-Cysteinylglycine <=> S-Substituted L-cysteine. R-S-Cysteinylglycine + H2O <=> S-Substituted L-cysteine + Glycine (R04951, EC 3.4.13.-). Catalysed by dipeptidase D: pepD.
* L-Fuculose 1-phosphate <=> Glycerone phosphate. L-Fuculose 1-phosphate <=> Glycerone phosphate + (S)-Lactaldehyde (R02262, EC 4.1.2.17). Catalysed by L-fuculose-phosphate aldolase: araD.
* Nitroalkane <=> Nitrite. Ethylnitronate + Oxygen + Reduced FMN <=> Acetaldehyde + Nitrite + FMN + H2O (R00025, EC 1.13.12.16). Catalysed by nitronate monooxygenase: CLD_0880.
* Peptide <=> L-Proline. Peptide + H2O <=> L-Proline + Peptide (R00135, EC 3.4.11.5). Catalysed by proline iminopeptidase: CLD_2595.
* 4-Hydroxy-2-oxoglutarate <=> Glyoxylate. 4-Hydroxy-2-oxoglutarate <=> Pyruvate + Glyoxylate (R00470, EC 4.1.3.42). Catalysed by 2-dehydro-3-deoxyphosphogluconate aldolase / (4S)-4-hydroxy-2-oxoglutarate aldolase: eda.
* L-Asparagine <=> L-Aspartate. ATP + L-Aspartate + Ammonia <=> AMP + Diphosphate + L-Asparagine (R00483, EC 6.3.1.1). Catalysed by aspartate--ammonia ligase: asnA (CLD_3049).
* L-Asparagine <=> L-Aspartate. L-Asparagine + H2O <=> L-Aspartate + Ammonia (R00485, EC 3.5.1.1). Catalysed by L-asparaginase: ansA (CLD_2120).
* ITP <=> IMP. ITP + H2O <=> IMP + Diphosphate (R00720, EC 3.6.1.66). Catalysed by XTP/dITP diphosphohydrolase: CLD_1261.
* Ethanol <=> Acetaldehyde. Ethanol + NAD+ <=> Acetaldehyde + NADH + H+ (R00754, EC 1.1.1.1). Catalysed by acetaldehyde dehydrogenase / alcohol dehydrogenase: adhE.
* Maltose 6'-phosphate <=> D-Glucose 6-phosphate. H2O + Maltose 6'-phosphate <=> D-Glucose + D-Glucose 6-phosphate (R00838, EC 3.2.1.122). Catalysed by maltose-6'-phosphate glucosidase: glvA.
* D-Sorbitol <=> D-Fructose. D-Sorbitol + NAD+ <=> D-Fructose + NADH + H+ (R00875, EC 1.1.1.14). Catalysed by L-iditol 2-dehydrogenase: CLD_1088, CLD_2493.
* D-Ribose <=> D-Ribose 5-phosphate. ATP + D-Ribose <=> ADP + D-Ribose 5-phosphate (R01051, EC 2.7.1.15). Catalysed by ribokinase: rbsK (CLD_2988).
* ADP-ribose <=> D-Ribose 5-phosphate. ADP-ribose + H2O <=> AMP + D-Ribose 5-phosphate (R01054, EC 3.6.1.13, 3.6.1.-). Catalysed by ADP-ribose diphosphatase: CLD_0270, CLD_2771.
* Butanal <=> Butanoyl-CoA. Butanal + CoA + NAD+ <=> Butanoyl-CoA + NADH + H+ (R01172, EC 1.2.1.10). Catalysed by acetaldehyde dehydrogenase (acetylating): eutE; acetaldehyde dehydrogenase / alcohol dehydrogenase: adhE.
* Butanoylphosphate <=> Butanoyl-CoA. Butanoyl-CoA + Orthophosphate <=> CoA + Butanoylphosphate (R01174, EC 2.3.1.19). Catalysed by phosphate butyryltransferase: ptb (CLD_1079), CLD_1421.
* O-Acetyl-L-homoserine <=> L-Homocysteine. O-Acetyl-L-homoserine + Hydrogen sulfide <=> L-Homocysteine + Acetate (R01287, EC 2.5.1.49). Catalysed by O-acetylhomoserine (thiol)-lyase: CLD_2761.
* 2-Oxosuccinamate <=> Oxaloacetate. 2-Oxosuccinamate + H2O <=> Oxaloacetate + Ammonia (R00348, EC 3.5.1.3). Catalysed by omega-amidase: CLD_2819.
* Phenyllactate <=> Phenylpyruvate. Phenyllactate + NAD+ <=> Phenylpyruvate + NADH + H+ (R01370, EC 1.1.1.110). Catalysed by aromatic 2-oxoacid reductase: CLD_1239.
* 5-Methylcytosine <=> Thymine. 5-Methylcytosine + H2O <=> Thymine + Ammonia (R01411, EC 3.5.4.1). Catalysed by cytosine/creatinine deaminase: codA.
* Cob(I)alamin <=> Cobamide coenzyme. ATP + Cob(I)alamin <=> Triphosphate + Cobamide coenzyme (R01492, EC 2.5.1.17). Catalysed by cob(I)alamin adenosyltransferase: cobO.
* Deoxycytidine <=> dCMP. dCMP + H2O <=> Deoxycytidine + Orthophosphate (R01664, EC 3.1.3.5). Catalysed by 5'/3'-nucleotidase: surE.
* Butanoylphosphate <=> Butanoic acid. ATP + Butanoic acid <=> ADP + Butanoylphosphate (R01688, EC 2.7.2.7). Catalysed by butyrate kinase: buk_2 (CLD_1078), buk (CLD_1080).
* Butanoic acid <=> Butanoyl-CoA. Butanoyl-CoA + Acetate <=> Butanoic acid + Acetyl-CoA (R01179, EC 2.8.3.8). Catalysed by acetate CoA/acetoacetate CoA-transferase alpha subunit: CLD_1723; acetate CoA/acetoacetate CoA-transferase beta subunit: CLD_1722.
* (R)-S-Lactoylglutathione <=> (R)-Lactate. (R)-S-Lactoylglutathione + H2O <=> Glutathione + (R)-Lactate (R01736, EC 3.1.2.6). Catalysed by hydroxyacylglutathione hydrolase: CLD_1483.
* O-Acetyl-L-homoserine <=> L-Homoserine. Acetyl-CoA + L-Homoserine <=> CoA + O-Acetyl-L-homoserine (R01776, EC 2.3.1.31). Catalysed by homoserine O-succinyltransferase/O-acetyltransferase: metA.
* O-Acetyl-L-homoserine <=> L-Homocysteine. O-Acetyl-L-homoserine + Thiosulfate + Thioredoxin + H+ <=> L-Homocysteine + Sulfite + Thioredoxin disulfide + Acetate (R02026). Catalysed by O-acetylhomoserine (thiol)-lyase: CLD_2761.
* Imidazole-4-acetaldehyde <=> Imidazole-4-acetate. Imidazole-4-acetaldehyde + NAD+ + H2O <=> Imidazole-4-acetate + NADH + H+ (R04065, EC 1.2.1.3). Catalysed by aldehyde dehydrogenase (NAD+): CLD_3461.
* N-Methylhistamine <=> Methylimidazole acetaldehyde. N-Methylhistamine + H2O + Oxygen <=> Methylimidazole acetaldehyde + Ammonia + Hydrogen peroxide (R04674, EC 1.4.3.4). Catalysed by monoamine oxidase: CLD_3371.
* (S)-Lactaldehyde <=> Methylglyoxal. (S)-Lactaldehyde + NADP+ <=> Methylglyoxal + NADPH + H+ (R02260, EC 1.1.1.283). Catalysed by methylglyoxal/glyoxal reductase: CLD_3583.
* (S)-Lactaldehyde <=> Methylglyoxal. (S)-Lactaldehyde + NAD+ <=> Methylglyoxal + NADH + H+ (R10715, EC 1.1.1.6). Catalysed by glycerol dehydrogenase: CLD_2625, dhaD.
* Nicotinamide-beta-riboside <=> Nicotinamide. Nicotinamide-beta-riboside + Orthophosphate <=> Nicotinamide + alpha-D-Ribose 1-phosphate (R02294, EC 2.4.2.1). Catalysed by purine-nucleoside phosphorylase: punA.
* Nicotinamide-beta-riboside <=> Nicotinamide D-ribonucleotide. Nicotinamide D-ribonucleotide + H2O <=> Nicotinamide-beta-riboside + Orthophosphate (R02323, EC 3.1.3.5). Catalysed by 5'/3'-nucleotidase: surE.
* Nicotinamide D-ribonucleotide <=> NAD+. NAD+ + H2O <=> AMP + Nicotinamide D-ribonucleotide (R00103, EC 3.6.1.22). Catalysed by NAD+ diphosphatase: CLD_0780.
* Nicotinamide D-ribonucleotide <=> NAD+. ATP + Nicotinamide D-ribonucleotide <=> Diphosphate + NAD+ (R00137, EC 2.7.7.18). Catalysed by nicotinate-nucleotide adenylyltransferase: nadD.
* Deoxycytidine <=> Deoxyuridine. Deoxycytidine + H2O <=> Deoxyuridine + Ammonia (R02485, EC 3.5.4.5). Catalysed by cytidine deaminase: CLD_0510, CLD_1147, cdd.
* Deoxyuridine <=> dUMP. ATP + Deoxyuridine <=> ADP + dUMP (R02099, EC 2.7.1.21). Catalysed by thymidine kinase: tdk.
* Deoxyuridine <=> dUMP. dUMP + H2O <=> Deoxyuridine + Orthophosphate (R02102, EC 3.1.3.5). Catalysed by 5'/3'-nucleotidase: surE.
* Deoxyuridine <=> Uracil. Deoxyuridine + Orthophosphate <=> Uracil + 2-Deoxy-D-ribose 1-phosphate (R02484, EC 2.4.2.2, 2.4.2.1). Catalysed by pyrimidine-nucleoside phosphorylase: pdp; purine-nucleoside phosphorylase: punA.
* (R)-S-Lactoylglutathione <=> Methylglyoxal. (R)-S-Lactoylglutathione <=> Glutathione + Methylglyoxal (R02530, EC 4.4.1.5). Catalysed by lactoylglutathione lyase: CLD_2397.
* beta-D-Fructose 6-phosphate <=> alpha-D-Glucose 6-phosphate. alpha-D-Glucose 6-phosphate <=> beta-D-Fructose 6-phosphate (R02740, EC 5.3.1.9). Catalysed by glucose-6-phosphate isomerase: pgi.
* 2-Deoxy-D-ribose 5-phosphate <=> D-Glyceraldehyde 3-phosphate. 2-Deoxy-D-ribose 5-phosphate <=> D-Glyceraldehyde 3-phosphate + Acetaldehyde (R01066, EC 4.1.2.4). Catalysed by deoxyribose-phosphate aldolase: deoC (CLD_2989).
* 2-Deoxy-D-ribose 5-phosphate <=> Deoxyribose. 2-Deoxy-D-ribose 5-phosphate + ADP <=> Deoxyribose + ATP (R02750, EC 2.7.1.15, 2.7.1.229). Catalysed by ribokinase: rbsK.
* 3-Oxoacyl-[acyl-carrier protein] <=> (3R)-3-Hydroxyacyl-[acyl-carrier protein]. (3R)-3-Hydroxyacyl-[acyl-carrier protein] + NADP+ <=> 3-Oxoacyl-[acyl-carrier protein] + NADPH + H+ (R02767, EC 1.1.1.100). Catalysed by 3-oxoacyl-[acyl-carrier protein] reductase: CLD_0246, fabG.
* (3R)-3-Hydroxyacyl-[acyl-carrier protein] <=> trans-2,3-Dehydroacyl-[acyl-carrier protein]. (3R)-3-Hydroxyacyl-[acyl-carrier protein] <=> trans-2,3-Dehydroacyl-[acyl-carrier protein] + H2O (R10208, EC 4.2.1.59). Catalysed by 3-hydroxyacyl-[acyl-carrier-protein] dehydratase: fabZ.
* UDP-N-acetylmuramoyl-L-alanine <=> UDP-N-acetylmuramoyl-L-alanyl-D-glutamate. ATP + UDP-N-acetylmuramoyl-L-alanine + D-Glutamate <=> ADP + Orthophosphate + UDP-N-acetylmuramoyl-L-alanyl-D-glutamate (R02783, EC 6.3.2.9). Catalysed by UDP-N-acetylmuramoylalanine--D-glutamate ligase: murD (CLD_0974).
* UDP-N-acetylmuramoyl-L-alanyl-gamma-D-glutamyl-L-lysine <=> UDPMurNAc(oyl-L-Ala-D-gamma-Glu-L-Lys-D-Ala-D-Ala). ATP + UDP-N-acetylmuramoyl-L-alanyl-gamma-D-glutamyl-L-lysine + D-Alanyl-D-alanine <=> ADP + Orthophosphate + UDPMurNAc(oyl-L-Ala-D-gamma-Glu-L-Lys-D-Ala-D-Ala) (R04573, EC 6.3.2.10). Catalysed by UDP-N-acetylmuramoyl-tripeptide--D-alanyl-D-alanine ligase: murF.
* UDPMurNAc(oyl-L-Ala-D-gamma-Glu-L-Lys-D-Ala-D-Ala) <=> MurAc(oyl-L-Ala-D-gamma-Glu-L-Lys-D-Ala-D-Ala)-diphospho-undecaprenol. UDPMurNAc(oyl-L-Ala-D-gamma-Glu-L-Lys-D-Ala-D-Ala) + di-trans,poly-cis-Undecaprenyl phosphate <=> UMP + MurAc(oyl-L-Ala-D-gamma-Glu-L-Lys-D-Ala-D-Ala)-diphospho-undecaprenol (R05629, EC 2.7.8.13). Catalysed by phospho-N-acetylmuramoyl-pentapeptide-transferase: mraY.
* MurAc(oyl-L-Ala-D-gamma-Glu-L-Lys-D-Ala-D-Ala)-diphospho-undecaprenol <=> Undecaprenyl-diphospho-N-acetylmuramoyl-(N-acetylglucosamine)-L-alanyl-gamma-D-glutamyl-L-lysyl-D-alanyl-D-alanine. MurAc(oyl-L-Ala-D-gamma-Glu-L-Lys-D-Ala-D-Ala)-diphospho-undecaprenol + UDP-N-acetyl-alpha-D-glucosamine <=> Undecaprenyl-diphospho-N-acetylmuramoyl-(N-acetylglucosamine)-L-alanyl-gamma-D-glutamyl-L-lysyl-D-alanyl-D-alanine + UDP (R05662, EC 2.4.1.227). Catalysed by UDP-N-acetylglucosamine--N-acetylmuramyl-(pentapeptide) pyrophosphoryl-undecaprenol N-acetylglucosamine transferase: murG.
* Undecaprenyl-diphospho-N-acetylmuramoyl-(N-acetylglucosamine)-L-alanyl-gamma-D-glutamyl-L-lysyl-D-alanyl-D-alanine <=> Undecaprenyl-diphospho-N-acetylmuramoyl-(N-acetylglucosamine)-L-alanyl-D-isoglutaminyl-L-lysyl-D-alanyl-D-alanine. ATP + Undecaprenyl-diphospho-N-acetylmuramoyl-(N-acetylglucosamine)-L-alanyl-gamma-D-glutamyl-L-lysyl-D-alanyl-D-alanine + Ammonia <=> ADP + Orthophosphate + Undecaprenyl-diphospho-N-acetylmuramoyl-(N-acetylglucosamine)-L-alanyl-D-isoglutaminyl-L-lysyl-D-alanyl-D-alanine (R05030, EC 6.3.5.13). Catalysed by lipid II isoglutaminyl synthase (glutamine-hydrolysing): CLD_0340; lipid II isoglutaminyl synthase (glutamine-hydrolysing): CLD_0339.
* XTP <=> Xanthosine 5'-phosphate. XTP + H2O <=> Xanthosine 5'-phosphate + Diphosphate (R02720, EC 3.6.1.66). Catalysed by XTP/dITP diphosphohydrolase: CLD_1261.
* 5-Hydroxyindoleacetaldehyde <=> Serotonin. Serotonin + H2O + Oxygen <=> 5-Hydroxyindoleacetaldehyde + Ammonia + Hydrogen peroxide (R02908, EC 1.4.3.4). Catalysed by monoamine oxidase: CLD_3371.
* Pantetheine <=> Pantetheine 4'-phosphate. ATP + Pantetheine <=> ADP + Pantetheine 4'-phosphate (R02971, EC 2.7.1.33). Catalysed by type III pantothenate kinase: coaX.
* 3-Mercaptolactate <=> Mercaptopyruvate. 3-Mercaptolactate + NAD+ <=> Mercaptopyruvate + NADH + H+ (R03104, EC 1.1.1.27). Catalysed by L-lactate dehydrogenase: ldh.
* UDP-N-acetylmuramoyl-L-alanine <=> UDP-N-acetylmuramate. ATP + UDP-N-acetylmuramate + L-Alanine <=> ADP + Orthophosphate + UDP-N-acetylmuramoyl-L-alanine (R03193, EC 6.3.2.8). Catalysed by UDP-N-acetylmuramate--alanine ligase: murC (CLD_0935).
* 4-Trimethylammoniobutanal <=> 4-Trimethylammoniobutanoate. 4-Trimethylammoniobutanal + NAD+ + H2O <=> 4-Trimethylammoniobutanoate + NADH + H+ (R03283, EC 1.2.1.3). Catalysed by aldehyde dehydrogenase (NAD+): CLD_3461.
* Pseudouridine <=> Pseudouridine 5'-phosphate. ATP + Pseudouridine <=> ADP + Pseudouridine 5'-phosphate (R03315, EC 2.7.1.83). Catalysed by pseudouridine kinase: CLD_3401.
* (R)-3-(4-Hydroxyphenyl)lactate <=> 3-(4-Hydroxyphenyl)pyruvate. (R)-3-(4-Hydroxyphenyl)lactate + NAD+ <=> 3-(4-Hydroxyphenyl)pyruvate + NADH + H+ (R03337, EC 1.1.1.110). Catalysed by aromatic 2-oxoacid reductase: CLD_1239.
* 3'-AMP <=> Adenosine. 3'-AMP + H2O <=> Adenosine + Orthophosphate (R01562, EC 3.1.3.6). Catalysed by 5'/3'-nucleotidase: surE.
* 3'-UMP <=> Uridine. 3'-UMP + H2O <=> Uridine + Orthophosphate (R01877, EC 3.1.3.6). Catalysed by 5'/3'-nucleotidase: surE.
* Butanal <=> 1-Butanol. Butanal + NADH + H+ <=> 1-Butanol + NAD+ (R03544, EC 1.1.1.-). Catalysed by butanol dehydrogenase: bdhA (CLD_3130).
* Butanal <=> 1-Butanol. Butanal + NADPH + H+ <=> 1-Butanol + NADP+ (R03545, EC 1.1.1.-). Catalysed by butanol dehydrogenase: bdhA.
* Carbamate <=> Carbamoyl phosphate. ATP + Carbamate <=> ADP + Carbamoyl phosphate (R01395, EC 2.7.2.2, 6.3.5.5). Catalysed by carbamate kinase: arcC; carbamoyl-phosphate synthase large subunit: CLD_1868.
* D-Allose 6-phosphate <=> D-Allulose 6-phosphate (R09030, EC 5.3.1.6). Catalysed by ribose 5-phosphate isomerase B: rpiB.
* Hydrogen selenide <=> Selenophosphoric acid. ATP + Hydrogen selenide + H2O <=> AMP + Selenophosphoric acid + Orthophosphate (R03595, EC 2.7.9.3). Catalysed by selenide, water dikinase: selD (CLD_1567).
* Selenophosphoric acid <=> L-Selenocysteinyl-tRNA(Sec). L-Seryl-tRNA(Sec) + Selenophosphoric acid <=> L-Selenocysteinyl-tRNA(Sec) + Orthophosphate (R08219, EC 2.9.1.1). Catalysed by L-seryl-tRNA(Ser) seleniumtransferase: selA (CLD_1568).
* Aminoacetone <=> Methylglyoxal. Aminoacetone + H2O + Oxygen <=> Methylglyoxal + Ammonia + Hydrogen peroxide (R02529, EC 1.4.3.4). Catalysed by monoamine oxidase: CLD_3371.
* Glutaminyl-tRNA <=> L-Glutamyl-tRNA(Gln). Glutaminyl-tRNA + L-Glutamate + Orthophosphate + ADP <=> L-Glutamyl-tRNA(Gln) + L-Glutamine + ATP + H2O (R03905, EC 6.3.5.7). Catalysed by aspartyl-tRNA(Asn)/glutamyl-tRNA(Gln) amidotransferase subunit A: gatA (CLD_1256); aspartyl-tRNA(Asn)/glutamyl-tRNA(Gln) amidotransferase subunit B: gatB (CLD_1257); aspartyl-tRNA(Asn)/glutamyl-tRNA(Gln) amidotransferase subunit C: gatC (CLD_1255).
* L-Glutamyl-tRNA(Gln) <=> L-Glutamate. ATP + L-Glutamate + tRNA(Gln) <=> AMP + Diphosphate + L-Glutamyl-tRNA(Gln) (R03651, EC 6.1.1.24). Catalysed by nondiscriminating glutamyl-tRNA synthetase: gltX.
* 3'-CMP <=> Cytidine. 3'-CMP + H2O <=> Cytidine + Orthophosphate (R02370, EC 3.1.3.6). Catalysed by 5'/3'-nucleotidase: surE.
* 2-Methylbut-2-enoyl-CoA <=> (S)-2-Methylbutanoyl-CoA. (S)-2-Methylbutanoyl-CoA + Acceptor <=> 2-Methylbut-2-enoyl-CoA + Reduced acceptor (R03172, EC 1.3.8.1). Catalysed by butyryl-CoA dehydrogenase: bcd.
* O-1-Alk-1-enyl-2-acyl-sn-glycero-3-phosphoethanolamine <=> 1-Alkenyl-2-acylglycerol. O-1-Alk-1-enyl-2-acyl-sn-glycero-3-phosphoethanolamine + H2O <=> 1-Alkenyl-2-acylglycerol + Ethanolamine phosphate (R07381, EC 3.1.4.3). Catalysed by phospholipase C: CLD_1931.
* Phenylpropanoate <=> trans-Cinnamate. Phenylpropanoate + NAD+ <=> trans-Cinnamate + NADH + H+ (R02252, EC 1.3.1.31). Catalysed by 2-enoate reductase: enr (CLD_2412).
* 5-Hydroxyindoleacetaldehyde <=> 5-Hydroxyindoleacetate. 5-Hydroxyindoleacetaldehyde + NAD+ + H2O <=> 5-Hydroxyindoleacetate + H+ + NADH (R04903, EC 1.2.1.3). Catalysed by aldehyde dehydrogenase (NAD+): CLD_3461.
* 5-Hydroxykynurenamine <=> 4,6-Dihydroxyquinoline. 5-Hydroxykynurenamine + H2O + Oxygen <=> 4,6-Dihydroxyquinoline + Ammonia + Hydrogen peroxide + H2O (R04908, EC 1.4.3.4). Catalysed by monoamine oxidase: CLD_3371.
* L-Selenocystathionine <=> Selenohomocysteine. L-Selenocystathionine + H2O <=> Selenohomocysteine + Ammonia + Pyruvate (R04941, EC 4.4.1.13). Catalysed by cysteine-S-conjugate beta-lyase: metC; cysteine-S-conjugate beta-lyase: CLD_2661, CLD_3138.
* Selenohomocysteine <=> L-Selenomethionine. Selenohomocysteine + 5-Methyltetrahydropteroyltri-L-glutamate <=> L-Selenomethionine + Tetrahydropteroyltri-L-glutamate (R09365, EC 2.1.1.13). Catalysed by 5-methyltetrahydrofolate--homocysteine methyltransferase: CLD_2933.
* L-Selenomethionine <=> Methaneselenol. L-Selenomethionine + H2O <=> Methaneselenol + Ammonia + 2-Oxobutanoate (R04770, EC 4.4.1.11). Catalysed by methionine-gamma-lyase: megL.
* L-Selenomethionine <=> Selenomethionyl-tRNA(Met). ATP + L-Selenomethionine + tRNA(Met) <=> AMP + Diphosphate + Selenomethionyl-tRNA(Met) (R04773, EC 6.1.1.10). Catalysed by methionyl-tRNA synthetase: metG (CLD_0711).
* Guanosine 3'-phosphate <=> Guanosine. Guanosine 3'-phosphate + H2O <=> Guanosine + Orthophosphate (R02148, EC 3.1.3.6). Catalysed by 5'/3'-nucleotidase: surE.
* trans-3-Chloroacrylic acid <=> trans-3-Chloroallyl aldehyde. trans-3-Chloroallyl aldehyde + H2O <=> trans-3-Chloroacrylic acid + 2 H+ (R05237, EC 1.2.1.3). Catalysed by aldehyde dehydrogenase (NAD+): CLD_3461.
* trans-3-Chloroallyl aldehyde <=> trans-3-Chloro-2-propene-1-ol. trans-3-Chloro-2-propene-1-ol + NAD+ <=> trans-3-Chloroallyl aldehyde + NADH + H+ (R05233, EC 1.1.1.1). Catalysed by acetaldehyde dehydrogenase / alcohol dehydrogenase: adhE.
* cis-3-Chloroacrylic acid <=> cis-3-Chloroallyl aldehyde. cis-3-Chloroallyl aldehyde + H2O <=> cis-3-Chloroacrylic acid + 2 H+ (R05238, EC 1.2.1.3). Catalysed by aldehyde dehydrogenase (NAD+): CLD_3461.
* cis-3-Chloroallyl aldehyde <=> cis-3-Chloro-2-propene-1-ol. cis-3-Chloro-2-propene-1-ol + NAD+ <=> cis-3-Chloroallyl aldehyde + NADH + H+ (R05234, EC 1.1.1.1). Catalysed by acetaldehyde dehydrogenase / alcohol dehydrogenase: adhE.
* Chloroacetic acid <=> Chloroacetaldehyde. Chloroacetaldehyde + NAD+ + H2O <=> Chloroacetic acid + NADH + H+ (R05286, EC 1.2.1.3). Catalysed by aldehyde dehydrogenase (NAD+): CLD_3461.
* Chloroacetic acid <=> Glycolate. Chloroacetic acid + H2O <=> Glycolate + Hydrochloric acid (R05287, EC 3.8.1.2). Catalysed by 2-haloacid dehalogenase: CLD_3542.
* Cobalt-precorrin 3 <=> Cobalt-precorrin 4. Cobalt-precorrin 3 + S-Adenosyl-L-methionine <=> Cobalt-precorrin 4 + S-Adenosyl-L-homocysteine (R05809, EC 2.1.1.131). Catalysed by precorrin-3B C17-methyltransferase / cobalt-factor III methyltransferase: cobJ.
* D-Sorbitol <=> Sorbitol 6-phosphate. Protein N(pi)-phospho-L-histidine + D-Sorbitol <=> Protein histidine + Sorbitol 6-phosphate (R05820, EC 2.7.1.198). Catalysed by glucitol/sorbitol PTS system EIIA component: CLD_1092; glucitol/sorbitol PTS system EIIB component: CLD_1091; glucitol/sorbitol PTS system EIIC component: CLD_1090.
* Sorbitol 6-phosphate <=> D-Fructose 6-phosphate. Sorbitol 6-phosphate + NAD+ <=> D-Fructose 6-phosphate + NADH + H+ (R07133, EC 1.1.1.140). Catalysed by sorbitol-6-phosphate 2-dehydrogenase: srlD (CLD_1093).
* L-Allothreonine <=> Glycine. L-Allothreonine <=> Glycine + Acetaldehyde (R06171, EC 4.1.2.48). Catalysed by threonine aldolase: CLD_2342.
* (R)-Lipoate <=> Lipoyl-AMP. ATP + (R)-Lipoate <=> Diphosphate + Lipoyl-AMP (R07770, EC 6.3.1.20). Catalysed by lipoate---protein ligase: CLD_0065, CLD_2920.
* Maltose 6'-phosphate <=> Maltose. Maltose 6'-phosphate + H2O <=> Maltose + Orthophosphate (R10486, EC 3.1.3.90). Catalysed by maltose 6'-phosphate phosphatase: CLD_2948.
* Propan-2-ol <=> Acetone. Acetone + NADPH + H+ <=> Propan-2-ol + NADP+ (R01550, EC 1.1.1.80). Catalysed by isopropanol dehydrogenase (NADP+): adh (CLD_1638).
* Propane-1,2-diol <=> Hydroxyacetone. Propane-1,2-diol + NAD+ <=> Hydroxyacetone + NADH + H+ (R10717, EC 1.1.1.6). Catalysed by glycerol dehydrogenase: CLD_2625, dhaD.
* (S)-2-Aminobutanoate <=> 2-Oxobutanoate. (S)-2-Aminobutanoate + 2-Oxoglutarate <=> 2-Oxobutanoate + L-Glutamate (R10991, EC 2.6.1.42). Catalysed by branched-chain amino acid aminotransferase: CLD_1818.
* (R)-Lipoate <=> Enzyme N6-(lipoyl)lysine. ATP + (R)-Lipoate + [Lipoyl-carrier protein]-L-lysine <=> Protein N6-(lipoyl)lysine + AMP + Diphosphate (R11143, EC 6.3.1.20). Catalysed by lipoate---protein ligase: CLD_0065, CLD_2920.
* Acyl-[acyl-carrier protein] <=> Acyl phosphate. Acyl-[acyl-carrier protein] + Orthophosphate <=> Acyl phosphate + Acyl-carrier protein (R12240, EC 2.3.1.274). Catalysed by phosphate acyltransferase: plsX (CLD_2184).
* (R)-(Indol-3-yl)lactate <=> Indolepyruvate. (R)-(Indol-3-yl)lactate + NAD+ <=> Indolepyruvate + NADH + H+ (R12256, EC 1.1.1.110). Catalysed by aromatic 2-oxoacid reductase: CLD_1239.
* (R)-Lipoate <=> Lipoylprotein. ATP + (R)-Lipoate + Glycine cleavage system H <=> Lipoylprotein + AMP + Diphosphate (R12433, EC 6.3.1.20). Catalysed by lipoate---protein ligase: CLD_0065, CLD_2920.
* Dihydrolipoate <=> Dihydrolipoyl-AMP. ATP + Dihydrolipoate <=> Dihydrolipoyl-AMP + Diphosphate (R12434). Catalysed by lipoate---protein ligase: CLD_0065, CLD_2920.
* Acyl-[acyl-carrier protein] + Malonyl-[acyl-carrier protein] <=> 3-Oxoacyl-[acyl-carrier protein] + CO2 + Acyl-carrier protein (R02768, EC 2.3.1.179). Catalysed by 3-oxoacyl-[acyl-carrier-protein] synthase II: fabF.

## Other genes on the map
* CLD_1934: putative V-type ATPase subunit [K02107]
* CLD_2304: hypothetical protein [K02107]
* atpB (CLD_0635): ATP synthase F0, A subunit [K02108]
* atpF (CLD_0633): ATP synthase F0, B subunit [K02109]
* atpE (CLD_0634): ATP synthase F0, C subunit [K02110]
* atpA (CLD_0631): ATP synthase F1, alpha subunit [K02111; EC 7.1.2.2, 7.2.2.1]
* atpD (CLD_0629): ATP synthase F1, beta subunit [K02112; EC 7.1.2.2, 7.2.2.1]
* atpH (CLD_0632): ATP synthase F1, delta subunit [K02113]
* atpC (CLD_0628): ATP synthase F1, epsilon subunit [K02114]
* atpG (CLD_0630): ATP synthase F1, gamma subunit [K02115]
* ntpA (CLD_1940): V-type sodium ATPase, catalytic A subunit [K02117; EC 7.1.2.2, 7.2.2.1]
* ntpB (CLD_1941): V-type sodium ATPase, B subunit [K02118]
* ntpC (CLD_1938): V-type sodium ATPase, C subunit [K02119]
* ntpD (CLD_1942): V-type sodium ATPase, D subunit [K02120]
* ntpE (CLD_1937): V-type sodium ATPase, E subunit [K02121]
* ntpG (CLD_1939): V-type sodium ATPase, G subunit [K02122]
* ntpI (CLD_1935): V-type sodium ATPase, I subunit [K02123]
* ntpK (CLD_1936): V-type sodium ATPase, K subunit [K02124]
* nagB (CLD_1741): glucosamine-6-phosphate isomerase [K02564; EC 3.5.99.6]
* CLD_1125: penicillin-binding protein [K05364]
* CLD_1457: penicillin-binding protein, 1A family [K05366; EC 2.4.99.28, 3.4.16.4]
* CLD_1545: penicillin-binding protein [K05515; EC 3.4.16.4]
* CLD_1565: D-alanyl-D-alanine carboxypeptidase family protein [K07258; EC 3.4.16.4]
* dacF (CLD_2781): serine-type D-Ala-D-Ala carboxypeptidase [K07258; EC 3.4.16.4]
* CLD_2787: putative serine-type D-Ala-D-Ala carboxypeptidase [K07258; EC 3.4.16.4]
* CLD_3133: D-alanyl-D-alanine carboxypeptidase family protein [K07258; EC 3.4.16.4]
* CLD_0147: D-alanyl-D-alanine carboxypeptidase family protein [K07260; EC 3.4.17.14]
* CLD_3528: D-alanyl-D-alanine carboxypeptidase family protein [K07260; EC 3.4.17.14]
* CLD_3094: stage V sporulation protein D [K08384]
* CLD_1340: conserved hypothetical protein [K28013; EC 4.3.1.12]
* CLD_1341: conserved hypothetical protein [K28013; EC 4.3.1.12]
* CLD_2168: conserved hypothetical protein [K28013; EC 4.3.1.12]
* CLD_2169: conserved hypothetical protein [K28013; EC 4.3.1.12]

## Modules complete in this genome
* Cysteine biosynthesis, serine => cysteine (M00021)
* Histidine biosynthesis, PRPP => histidine (M00026)
* Pyrimidine degradation, uracil => beta-alanine, thymine => 3-aminoisobutanoate (M00046)
* GABA biosynthesis, eukaryotes, putrescine => GABA (M00135)
* C1-unit interconversion, prokaryotes (M00140)
* Citrate cycle, first carbon oxidation, oxaloacetate => 2-oxoglutarate (M00010)
* Glycolysis, core module involving three-carbon compounds (M00002)
* PRPP biosynthesis, ribose-5P => PRPP (M00005)
* Glycolysis (Embden-Meyerhof pathway), glucose => pyruvate (M00001)
* NAD biosynthesis, aspartate => quinolinate => NAD (M00115)
* Pantothenate biosynthesis, valine/L-aspartate => pantothenate (M00119)
* Pentose phosphate pathway, non-oxidative phase, fructose-6P => ribose-5P (M00007)
* Threonine biosynthesis, aspartate => homoserine => threonine (M00018)
* Coenzyme A biosynthesis, pantothenate => CoA (M00120)
* UDP-Glc biosynthesis, Glc => UDP-Glc (M00549)
* Glycine cleavage system (M00621)
* F-type ATPase, prokaryotes and chloroplasts (M00157)
* V/A-type ATPase, prokaryotes (M00159)
* Phosphate acetyltransferase-acetate kinase pathway, acetyl-CoA => acetate (M00579)
* Fatty acid biosynthesis, initiation (M00082)
* Fatty acid biosynthesis, elongation (M00083)
* Pyruvate oxidation, pyruvate => acetyl-CoA (M00307)
* Phosphatidylethanolamine (PE) biosynthesis, PA => PS => PE (M00093)
* Arginine biosynthesis, ornithine => arginine (M00844)
* dTDP-L-Rha biosynthesis, Glc-1P => dTDP-L-Rha (M00793)
* Guanine ribonucleotide degradation, GMP => Urate (M00959)
* UDP-GlcNAc biosynthesis, prokaryotes, Fru-6P => UDP-GlcNAc (M00909)
* Adenine ribonucleotide degradation, AMP => Urate (M00958)
* Thiamine salvage pathway, HMP/HET => TMP (M00899)
* Cobalamin biosynthesis, anaerobic, uroporphyrinogen III => sirohydrochlorin => cobyrinate a,c-diamide (M00924)
* UDP-MurNAc biosynthesis, Fru-6P => UDP-MurNAc (M00995)
* UDP-Galf biosynthesis, UDP-Glc => UDP-Galf (M01004)

## Related pathways
* Glycolysis / Gluconeogenesis; Citrate cycle (TCA cycle); Pentose phosphate pathway; Pentose and glucuronate interconversions; Fructose and mannose metabolism; Galactose metabolism; Ascorbate and aldarate metabolism; Fatty acid biosynthesis; Fatty acid degradation; Secondary bile acid biosynthesis; Ubiquinone and other terpenoid-quinone biosynthesis; Oxidative phosphorylation; Arginine biosynthesis; Purine metabolism; Pyrimidine metabolism; Alanine, aspartate and glutamate metabolism; Glycine, serine and threonine metabolism; Monobactam biosynthesis; Cysteine and methionine metabolism; Valine, leucine and isoleucine degradation; Valine, leucine and isoleucine biosynthesis; Lysine biosynthesis; Lysine degradation; Arginine and proline metabolism; Histidine metabolism; Tyrosine metabolism; Phenylalanine metabolism; Benzoate degradation; Tryptophan metabolism; Phenylalanine, tyrosine and tryptophan biosynthesis; Novobiocin biosynthesis; beta-Alanine metabolism; Taurine and hypotaurine metabolism; Phosphonate and phosphinate metabolism; Selenocompound metabolism; Cyanoamino acid metabolism; D-Amino acid metabolism; Glutathione metabolism; Starch and sucrose metabolism; Amino sugar and nucleotide sugar metabolism; Streptomycin biosynthesis; Polyketide sugar unit biosynthesis; Acarbose and validamycin biosynthesis; O-Antigen nucleotide sugar biosynthesis; O-Antigen repeat unit biosynthesis; Exopolysaccharide biosynthesis; Peptidoglycan biosynthesis; Teichoic acid biosynthesis; Glycerolipid metabolism; Inositol phosphate metabolism; Glycerophospholipid metabolism; Sphingolipid metabolism; Pyruvate metabolism; Chloroalkane and chloroalkene degradation; Naphthalene degradation; Glyoxylate and dicarboxylate metabolism; Nitrotoluene degradation; Propanoate metabolism; Butanoate metabolism; One carbon pool by folate; Methane metabolism; Carbon fixation by Calvin cycle; Other carbon fixation pathways; Thiamine metabolism; Riboflavin metabolism; Vitamin B6 metabolism; Nicotinate and nicotinamide metabolism; Pantothenate and CoA biosynthesis; Biotin metabolism; Lipoic acid metabolism; Folate biosynthesis; Porphyrin metabolism; Terpenoid backbone biosynthesis; Nitrogen metabolism; Sulfur metabolism
